One subsystem of ML_bin_9_pep (JianfengLiu1/Biohydrogen_GEMs_iMeta), a genome-scale metabolic model of an organism or community that the file does not name: 5 reactions and 3 genes.
The model file names no subsystems; reactions are grouped by the subsystem or pathway that their identifiers have in BiGG, VMH, KEGG or MetaCyc, so a group may be only a fragment of its pathway.

1. Acetyl-CoA C-acyltransferase (butanoyl-CoA) (r), EC 2.3.1.16, 2.3.1.9
   Acetyl-CoA + Butanoyl-CoA <-> 3-Oxohexanoyl-CoA + CoA  (cytosol)
   Rhea 31111, 31112; KEGG R01177; MetaNetX MNXR95196

2. Acetyl-CoA C-acyltransferase (hexanoyl-CoA) (r), EC 2.3.1.9
   Acetyl-CoA + Hexanoyl-CoA (n-C6:0CoA) <-> 3-Oxooctanoyl-CoA + CoA  (cytosol)
   MetaNetX MNXR95197

3. 3-hydroxyacyl-CoA dehydrogenase (3-oxooctanoyl-CoA), EC 1.1.1.211, 1.1.1.35
   3-Oxooctanoyl-CoA + H+ + NADH <-> (S)-3-Hydroxyoctanoyl-CoA + NAD+  (cytosol)
   Rhea 31195, 31196; KEGG R04745; MetaNetX MNXR100544

4. 3-hydroxyacyl-CoA dehydratase (3-hydroxyoctanoyl-CoA), EC 4.2.1.17, 4.2.1.74
   (S)-3-Hydroxyoctanoyl-CoA <-> H2O + Trans-Oct-2-enoyl-CoA  (cytosol)
   Rhea 31199, 31200; KEGG R04746; MetaNetX MNXR97888

5. Acetyl-CoA carboxylase, EC 6.4.1.2
   Acetyl-CoA + ATP + Bicarbonate -> ADP + H+ + Malonyl CoA + Phosphate  (cytosol)
   Genes: ML_bin_9_GM001992 or (ML_bin_9_GM001549 and ML_bin_9_GM001991) or (ML_bin_9_GM001549 and ML_bin_9_GM001991 and ML_bin_9_GM001992)
   Rhea 11308, 11309; KEGG R00742; MetaNetX MNXR95219

Subsystem: Membrane Lipid Metabolism